Reactions with no subsystem in Staphylococcus aureus subsp. aureus N315 (part 2 of 2)
Subsystem of OptFlux repository model iSB619, a genome-scale metabolic model of Staphylococcus aureus subsp. aureus N315. It holds 236 reactions and 263 genes.

- Acetyl-CoA + Dodecanoyl-CoA (n-C12:0CoA) <-> 3-Oxotetradecanoyl-CoA + CoA in the cytosol. acetyl-CoA C-acyltransferase (dodecanoyl-CoA) (r) (EC 2.3.1.16), encoded by SA0223 or SA0534.
- Acetyl-CoA + 17 H+ + 6 Malonyl-CoA + 12 NADPH -> 6 CO2 + 7 CoA + 5 H2O + 12 NADP+ + tetradecanoate (n-C14:0) in the cytosol. b-ketoacyl synthetase (n-C14:0) (EC 2.3.1.41), encoded by SA0842 and SA0843.
- Acetyl-CoA + 26 H+ + 9 Malonyl-CoA + 18 NADPH -> 9 CO2 + 10 CoA + Fatty Acid (C20:0) + 8 H2O + 18 NADP+ in the cytosol. b-ketoacyl synthetase (C20:0) (EC 2.3.1.41), encoded by SA0842 and SA0843.
- Acetyl-CoA + Maltose -> Acetyl-maltose + CoA in the cytosol. maltose O-acetyltransferase (EC 2.3.1.79), encoded by SA2342.
- H2O + Pyruvate + Ubiquinone-8 -> Acetate + CO2 + Ubiquinol-8 in the cytosol. pyruvate oxidase (EC 1.2.2.2), encoded by SA2327.
- 2-Oxoglutarate + CoA + Oxidized ferredoxin + H+ -> CO2 + Reduced ferredoxin + Succinyl-CoA in the cytosol. _2-oxoglutarate synthase (rev) (EC 1.2.7.3), encoded by SA1131 and SA1132.
- ADPribose + H2O -> AMP + 2 H+ + alpha-D-Ribose 5-phosphate in the cytosol. ADPribose diphosphatase (EC 3.6.1.13), encoded by SA1330.
- ATP + alpha-D-Ribose 5-phosphate <-> AMP + H+ + 5-Phospho-alpha-D-ribose 1-diphosphate in the cytosol. phosphoribosylpyrophosphate synthetase (EC 2.7.6.1), encoded by SA0458.
- alpha-D-Ribose 5-phosphate <-> D-Ribulose 5-phosphate in the cytosol. ribose-5-phosphate isomerase (EC 5.3.1.6), encoded by SA2127.
- D-Ribulose 5-phosphate <-> D-Xylulose 5-phosphate in the cytosol. ribulose 5-phosphate 3-epimerase (EC 5.1.3.1), encoded by SA1065.
- D-Erythrose 4-phosphate + D-Xylulose 5-phosphate <-> D-Fructose 6-phosphate + Glyceraldehyde 3-phosphate in the cytosol. transketolase (EC 2.2.1.1), encoded by SA1177.
- D-Fructose 6-phosphate + L-Glutamine -> D-Glucosamine 6-phosphate + L-Glutamate in the cytosol. glutamine-fructose-6-phosphate transaminase (EC 2.6.1.16), encoded by SA1959.
- ATP + D-Fructose 6-phosphate -> ADP + D-Fructose 1,6-bisphosphate + H+ in the cytosol. phosphofructokinase (EC 2.7.1.11), encoded by SA1521.
- D-Fructose 1,6-bisphosphate <-> Dihydroxyacetone phosphate + Glyceraldehyde 3-phosphate in the cytosol. fructose-bisphosphate aldolase (EC 4.1.2.13), encoded by (SA1927) or (SA2399).
- Glycerol 3-phosphate + NADP+ <-> Dihydroxyacetone phosphate + H+ + NADPH in the cytosol. glycerol-3-phosphate dehydrogenase (NADP) (EC 1.1.1.94), encoded by SA1306.
- D-Tagatose 1,6-biphosphate <-> Dihydroxyacetone phosphate + Glyceraldehyde 3-phosphate in the cytosol. Tagatose-bisphosphate aldolase (EC 4.1.2.40), encoded by SA1994.
- Dihydroxyacetone phosphate <-> Glyceraldehyde 3-phosphate in the cytosol. triose-phosphate isomerase (EC 5.3.1.1), encoded by SA0729.
- Glyceraldehyde 3-phosphate + NAD+ + Phosphate <-> 3-Phospho-D-glyceroyl phosphate + H+ + NADH in the cytosol. glyceraldehyde-3-phosphate dehydrogenase (EC 1.2.1.12), encoded by (SA0727) or (SA1510).
- 3-Phospho-D-glycerate + ATP <-> 3-Phospho-D-glyceroyl phosphate + ADP in the cytosol. phosphoglycerate kinase (EC 2.7.2.3), encoded by SA0728.
- Glyceraldehyde 3-phosphate + Sedoheptulose 7-phosphate <-> D-Erythrose 4-phosphate + D-Fructose 6-phosphate in the cytosol. transaldolase (EC 2.2.1.2), encoded by SA1599.
- D-Glucose 6-phosphate <-> D-Fructose 6-phosphate in the cytosol. glucose-6-phosphate isomerase (EC 5.3.1.9), encoded by SA0823.
- D-Fructose 1,6-bisphosphate + H2O -> D-Fructose 6-phosphate + Phosphate in the cytosol. fructose-bisphosphatase (EC 3.1.3.11), encoded by SA2304.
- alpha-D-Ribose 5-phosphate + Uracil <-> H2O + Pseudouridine 5'-phosphate in the cytosol. yUMP synthetase (EC 4.2.1.70), encoded by (SA1324) or (SA1574 and SA2018) or (SA1114).
- Agmatine + H2O -> Putrescine + Urea in the cytosol. agmatinase (EC 3.5.3.11), encoded by SA1968.
- 2-Amino-4-hydroxy-6-(erythro-1,2,3-trihydroxypropyl)dihydropteridine triphosphate + 3 H2O -> Dihydroneopterin + 2 H+ + 3 Phosphate in the cytosol. alkaline phosphatase (Dihydroneopterin) (EC 3.1.3.1), encoded by SA2420.
- Dihydroneopterin -> 6-hydroxymethyl dihydropterin + Glycolaldehyde in the cytosol. dihydroneopterin aldolase, encoded by SA0473.
- N-Acetyl-D-muramoyl-L-alanine + H2O -> N-Acetyl-D-muramoate + L-Alanine in the cytosol. N-acetylmuramoyl-L-alanine amidase (EC 3.5.1.28), encoded by SA2437 or SA1458 or SA2100 or SA0905.
- L-Alanine <-> D-Alanine in the cytosol. alanine racemase (EC 5.1.1.1), encoded by SA1874 or SA1231.
- N-Acetyl-D-glucosamine + 25 D-Alanine + 25 ATP + 25 CDPglycerol + UDP-N-acetyl-D-mannosamine -> 25 AMP + 25 CMP + glycerol teichoic acid (n=25), unlinked, D-ala substituted + 26 H+ + 25 Diphosphate + UDP in the cytosol. glycerol techoic acid synthesis (D-ala, n=25), encoded by (SA0594) and (SA0244) and (SA0795) and (SA0793) and (SA0796) and (SA0595 or SA0243) and (SA0597) and (SA0593) and (SA0596) and (SA0522 or SA0523) and (SA0592) and (SA0794).
- 2 glycerol teichoic acid (n=25), unlinked, unsubstituted + 2 glycerol teichoic acid (n=25), unlinked, D-ala substituted + 2 glycerol teichoic acid (n=25), unlinked, glucose substituted -> Glucosyl Phosphoglycerol (SA) in the cytosol. Glucosyl Phosphoglycerol Combination (SA), no gene assigned.
- L-Alanine + ATP + tRNA(Ala) -> L-Alanyl-tRNA(Ala) + AMP + Diphosphate in the cytosol. Alanyl-tRNA synthetase (EC 6.1.1.7), encoded by SA1446.
- N-Acetyl-D-mannosamine 6-phosphate <-> N-Acetyl-D-glucosamine 6-phosphate in the cytosol. N-acetylmannosamine 6-phosphate epimerase (EC 5.1.3.9), encoded by SA0307.
- L-Asparagine + ATP + tRNA(Asn) -> AMP + L-Asparaginyl-tRNA(Asn) + Diphosphate in the cytosol. Asparaginyl-tRNA synthetase (EC 6.1.1.22), encoded by SA1287.
- L-Aspartate + H+ -> beta-Alanine + CO2 in the cytosol. aspartate 1-decarboxylase (EC 4.1.1.11), encoded by SA2390.
- L-Aspartate + ATP -> 4-Phospho-L-aspartate + ADP in the cytosol. aspartate kinase, irreversible (EC 2.7.2.4), encoded by (SA1163) or (SA1225).
- L-Aspartate + ATP + tRNA(Asp) -> AMP + L-Aspartyl-tRNA(Asp) + Diphosphate in the cytosol. Aspartyl-tRNA synthetase (EC 6.1.1.12), encoded by SA1456.
- ATP + H2O -> ADP + H+ + Phosphate in the cytosol. ATP maintenance requirement (EC 3.6.1.15, 3.6.1.3, 3.6.1.5), no gene assigned.
- ATP + Biotin + H+ -> Biotinyl-5'-AMP + Diphosphate in the cytosol. biotin-[acetyl-CoA-carboxylase] ligase (EC 6.3.4.15), encoded by SA1289.
- Coproporphyrinogen III + 2 H+ + O2 -> 2 CO2 + 2 H2O + Protoporphyrinogen IX in the cytosol. coproporphyrinogen oxidase (O2 required) (EC 1.3.3.3), encoded by SA1412.
- ATP + Ammonium + UTP -> ADP + CTP + 2 H+ + Phosphate in the cytosol. CTP synthase (NH3) (EC 6.3.4.2), encoded by SA1929.
- ATP + L-Cysteine + tRNA(Cys) -> AMP + L-Cysteinyl-tRNA(Cys) + Diphosphate in the cytosol. Cysteinyl-tRNA synthetase (EC 6.1.1.16), encoded by SA0488.
- 2 H+ [cytosol] + 0.5 O2 [cytosol] + Ubiquinol-8 [cytosol] -> 2 H+ [extraorganism] + H2O [cytosol] + Ubiquinone-8 [cytosol]. cytochrome oxidase bd (ubiquinol-8: 2 protons), encoded by (SA0913) and (SA0910) and (SA0911) and (SA0937) and (SA0912) and (SA0938).
- 0.02 1,2-Daicylglycerol (Saureus) + ATP -> ADP + H+ + 0.02 phosphatidate (Saureus) in the cytosol. Diacylglycerol kinase (EC 2.7.1.107), encoded by SA1398.
- meso-2,6-Diaminoheptanedioate + H+ -> CO2 + L-Lysine in the cytosol. diaminopimelate decarboxylase (EC 4.1.1.20), encoded by (SA1232) or (SA0119).
- ATP + L-Lysine + tRNA(Lys) -> AMP + L-Lysine-tRNA (Lys) + Diphosphate in the cytosol. Lysyl-tRNA synthetase (EC 6.1.1.6), encoded by SA0475.
- dCMP + H+ + H2O <-> dUMP + Ammonium in the cytosol. dCMP deaminase (EC 3.5.4.12), encoded by SA1417.
- ATP + dGMP <-> ADP + dGDP in the cytosol. deoxyguanylate kinase (dGMP:ATP) (EC 2.7.4.8), encoded by SA1052.
- (R)-2,3-Dihydroxy-3-methylbutanoate -> 3-Methyl-2-oxobutanoate + H2O in the cytosol. dihydroxy-acid dehydratase (2,3-dihydroxy-3-methylbutanoate) (EC 4.2.1.9), encoded by SA1858.
- 1,4-Dihydroxy-2-naphthoate + all-trans-Octaprenyl diphosphate -> 2-Demethylmenaquinone 8 + CO2 + H+ + Diphosphate in the cytosol. _1,4-dihydroxy-2-naphthoate octaprenyltransferase, encoded by SA0894.
- (S)-Dihydroorotate + Menaquinone 8 -> Menaquinol 8 + Orotate in the cytosol. dihydroorotic acid (menaquinone-8) (EC 1.3.3.1), encoded by SA2375.
- 2,5-Diamino-6-hydroxy-4-(5'-phosphoribosylamino)-pyrimidine + H+ + H2O -> 5-Amino-6-(5'-phosphoribosylamino)uracil + Ammonium in the cytosol. diaminohydroxyphosphoribosylaminopyrimidine deaminase (EC 3.5.4.26), encoded by SA1589.
- 2-Amino-4-hydroxy-6-(erythro-1,2,3-trihydroxypropyl)dihydropteridine triphosphate + H2O -> Dihydroneopterin monophosphate + H+ + Diphosphate in the cytosol. Dihydroneopterin triphosphate pyrophosphatase (EC 3.6.1.67), encoded by SA1313.
- Dihydroneopterin monophosphate + H2O -> Dihydroneopterin + Phosphate in the cytosol. Dihydroneopterin monophosphate dephosphorylase (EC 3.6.1, 3.6.1.-), encoded by SA1313.
- ATP + Deoxyribose -> 2-Deoxy-D-ribose 5-phosphate + ADP + H+ in the cytosol. Deoxyribokinase (EC 2.7.1.15), encoded by SA0258.
- 2-Deoxy-D-ribose 5-phosphate -> Acetaldehyde + Glyceraldehyde 3-phosphate in the cytosol. deoxyribose-phosphate aldolase (EC 4.1.2.4), encoded by (SA0133) or (SA1939).
- 2-Deoxy-D-ribose 1-phosphate <-> 2-Deoxy-D-ribose 5-phosphate in the cytosol. phosphopentomutase 2 (deoxyribose) (EC 5.4.2.7), encoded by SA0134.
- D-Glycerate 2-phosphate <-> H2O + Phosphoenolpyruvate in the cytosol. enolase (EC 4.2.1.11), encoded by SA0731.
- ADP + H+ + Phosphoenolpyruvate -> ATP + Pyruvate in the cytosol. pyruvate kinase (EC 2.7.1.40), encoded by SA1520.
- ATP [cytosol] + Fe2+ [extraorganism] + H2O [cytosol] -> ADP [cytosol] + Fe2+ [cytosol] + H+ [cytosol] + Phosphate [cytosol]. iron (II) transport via ABC system, encoded by SA2337 or SA2369.
- Fe2+ + Protoporphyrin -> 2 H+ + Protoheme in the cytosol. Ferrochelatase (EC 4.99.1.1), encoded by SA1651.
- Fe2+ + sirohydrochlorin -> 3 H+ + Siroheme in the cytosol. sirohydrochlorin ferrochelatase (EC 4.99.1.4), encoded by SA2412.
- H+ + NADPH + Riboflavin -> NADP+ + Reduced riboflavin in the cytosol. flavin reductase (EC 1.5.1.30), encoded by SA2311.
- H+ + NADH + Riboflavin -> NAD+ + Reduced riboflavin in the cytosol. flavin reductase (NAD) (EC 1.5.1.30), encoded by SA2311.
- Glycerol 3-phosphate + Ubiquinone-8 -> Dihydroxyacetone phosphate + Ubiquinol-8 in the cytosol. glycerol-3-phosphate dehydrogenase (ubiquinone-8) (EC 1.1.99.5), encoded by SA1142.
- D-Glucose 1-phosphate + H+ + UTP -> Diphosphate + UDPglucose in the cytosol. UTP-glucose-1-phosphate uridylyltransferase (irreversible) (EC 2.7.7.9), encoded by SA2288.
- N-Acetyl-D-glucosamine + 25 CDPglycerol + UDP-N-acetyl-D-mannosamine + 25 UDPglucose -> 25 CMP + glycerol teichoic acid (n=25), unlinked, glucose substituted + 51 H+ + 26 UDP in the cytosol. glycerol teichoic acid synthesis (n=25, glucose sub), encoded by (SA0593) and (SA0594) and (SA0596) and (SA0244) and (SA0523 or SA0522) and (SA0595 or SA0243) and (SA0592) and (SA0597).
- 30 H2O + 30 UDP-N-acetyl-D-galactosamine + 30 UDPglucose -> 60 H+ + minor teichoic acid (acetylgalactosamine glucose phosphate, n=30) + 30 UDP + 30 UMP in the cytosol. minor teichoic acid synthesis (n=30), encoded by (SA0594) and (SA0244) and (SA0595 or SA0243) and (SA0597) and (SA0593) and (SA0596) and (SA0522 or SA0523) and (SA0592).
- UDPglucose <-> UDPgalactose in the cytosol. UDPglucose 4-epimerase (EC 5.1.3.2), encoded by SA0123.
- D-Gluconate [extraorganism] + H+ [extraorganism] <-> D-Gluconate [cytosol] + H+ [cytosol]. D-gluconate transport via proton symport, reversible, encoded by SA2293.
- ATP + D-Gluconate -> 6-Phospho-D-gluconate + ADP + H+ in the cytosol. gluconokinase (EC 2.7.1.12), encoded by SA2294.
- ATP + D-Glucose 1-phosphate + H+ -> ADPglucose + Diphosphate in the cytosol. glucose-1-phosphate adenylyltransferase (EC 2.7.7.27), encoded by SA2288.
- D-Glyceraldehyde [extraorganism] <-> D-Glyceraldehyde [cytosol]. Glyceraldehyde facilitated diffusion, encoded by SA1140.
- H+ + Hydroxypyruvate + NADH <-> (R)-Glycerate + NAD+ in the cytosol. glycerate dehydrogenase (EC 1.1.1.29), encoded by SA2098.
- H2O [extraorganism] <-> H2O [cytosol]. H2O transport via diffusion, no gene assigned.
- Acetoacetyl-CoA + H+ + NADH <-> (S)-3-Hydroxybutanoyl-CoA + NAD+ in the cytosol. _3-hydroxyacyl-CoA dehydrogenase (acetoacetyl-CoA) (EC 1.1.1.35), encoded by SA0224.
- (S)-3-Hydroxybutanoyl-CoA <-> Crotonoyl-CoA + H2O in the cytosol. _3-hydroxyacyl-CoA dehydratase (3-hydroxybutanoyl-CoA) (EC 4.2.1.17), encoded by SA0224.
- CO2 + H2O <-> H+ + Bicarbonate in the cytosol. HCO3 equilibration reaction (EC 4.2.1.1), encoded by SA2287.
- 2 ATP + L-Glutamine + H2O + Bicarbonate -> 2 ADP + Carbamoyl phosphate + L-Glutamate + 2 H+ + Phosphate in the cytosol. carbamoyl-phosphate synthase (glutamine-hydrolysing) (EC 6.3.5.5), encoded by SA1046 and SA1045.
- L-Aspartate + Carbamoyl phosphate -> N-Carbamoyl-L-aspartate + H+ + Phosphate in the cytosol. aspartate carbamoyltransferase (EC 2.1.3.2), encoded by SA1043.
- ATP + D-Fructose -> ADP + D-Fructose 6-phosphate + H+ in the cytosol. hexokinase (D-fructose:ATP) (EC 2.7.1.1), encoded by SA1845.
- L-Histidine <-> Ammonium + Urocanate in the cytosol. histidase_r (EC 4.3.1.3), encoded by SA0008.
- H2O + Urocanate -> 4-Imidazolone-5-propanoate in the cytosol. urocanase (EC 4.2.1.49), encoded by SA2122.
- 4-Imidazolone-5-propanoate + H2O -> N-Formimidoyl-L-glutamate + H+ in the cytosol. imidazolonepropionase (EC 3.5.2.7), encoded by SA2121.
- N-Formimidoyl-L-glutamate + H+ + H2O -> Formamide + L-Glutamate in the cytosol. formimidoylglutamase (EC 3.5.3.8), encoded by SA2125.
- H2O + 4 Porphobilinogen -> Hydroxymethylbilane + 4 Ammonium in the cytosol. hydroxymethylbilane synthase (EC 4.3.1.8), encoded by SA1494.
- L-Homoserine + NADP+ <-> L-Aspartate 4-semialdehyde + H+ + NADPH in the cytosol. homoserine dehydrogenase (NADPH) (EC 1.1.1.3), encoded by SA1164.
- ATP + L-Homoserine -> ADP + H+ + O-Phospho-L-homoserine in the cytosol. homoserine kinase (EC 2.7.1.39), encoded by SA1166.
- H2O + O-Phospho-L-homoserine -> Phosphate + L-Threonine in the cytosol. threonine synthase (EC 4.2.3.1), encoded by SA1165.
- ATP + L-Threonine + tRNA(Thr) -> AMP + Diphosphate + L-Threonyl-tRNA(Thr) in the cytosol. Threonyl-tRNA synthetase (EC 6.1.1.3), encoded by SA1506.
- ATP + L-Isoleucine + tRNA(Ile) -> AMP + L-Isoleucyl-tRNA(Ile) + Diphosphate in the cytosol. Isoleucyl-tRNA synthetase (EC 6.1.1.5), encoded by SA1036.
- H2O + Maltose -> 2 D-Glucose in the cytosol. alpha-glucosidase (EC 3.2.1.20), encoded by SA1338.
- ATP + D-Glucose -> ADP + D-Glucose 6-phosphate + H+ in the cytosol. hexokinase (D-glucose:ATP) (EC 2.7.1.1), encoded by SA1377.
- D-Glucose 1-phosphate <-> D-Glucose 6-phosphate in the cytosol. phosphoglucomutase (EC 5.4.2.2), encoded by SA1965.
- L-Malate + Ubiquinone-8 -> Oxaloacetate + Ubiquinol-8 in the cytosol. Malate dehydrogenase (ubiquinone 8 as acceptor) (EC 1.1.99.16), encoded by SA2155.
- H+ + NADH + Ubiquinone-8 -> NAD+ + Ubiquinol-8 in the cytosol. NADH dehydrogenase (ubiquinone-8 ) (EC 1.6.5.3), encoded by SA0813 and SA1598 and SA0799 and SA0802 and SA0411 and SA0578.
- 4.5 H+ [cytosol] + NADH [cytosol] + Ubiquinone-8 [cytosol] -> 3.5 H+ [extraorganism] + NAD+ [cytosol] + Ubiquinol-8 [cytosol]. NADH dehydrogenase (ubiquinone-8 & 3.5 protons) (EC 1.6.5.3), encoded by SA0813 and SA1598 and SA0799 and SA0802 and SA0411 and SA0578.
- ATP + NAD+ -> ADP + H+ + NADP+ in the cytosol. NAD kinase (EC 2.7.1.23), encoded by SA0865.
- ATP + Deamino-NAD+ + Ammonium -> AMP + H+ + NAD+ + Diphosphate in the cytosol. NAD synthase (nh3) (EC 6.3.1.5), encoded by SA1728.
- 2-Amino-3-phosphonopropanoate + N-Acetyl-L-2-amino-6-oxopimelate -> 3-Phosphonopyruvate + N6-Acetyl-LL-2,6-diaminoheptanedioate in the cytosol. NALN6, encoded by SA1544 or SA0902.
- H2O + Nicotinamide -> Nicotinate + Ammonium in the cytosol. nicotinamidase (EC 3.5.1.19), encoded by SA1734.
- H+ [extraorganism] + Nitrite [extraorganism] <-> H+ [cytosol] + Nitrite [cytosol]. nitrite transport in via proton symport, reversible, encoded by SA0293.
- 2 H+ [cytosol] + Nitrate [cytosol] + Ubiquinol-8 [cytosol] -> 2 H+ [extraorganism] + H2O [cytosol] + Nitrite [cytosol] + Ubiquinone-8 [cytosol]. Nitrate reductase (Ubiquinol-8) (EC 1.7.99.4), encoded by (SA2185) and (SA2183) and (SA2184) and (SA2182).
- H2O + NADP+ + D-Nopaline -> 2-Oxoglutarate + L-Arginine + H+ + NADPH in the cytosol. D-nopaline dehydrogenase (EC 1.5.1.19), encoded by SA2095.
- H2O + NADP+ + Octopine -> L-Arginine + H+ + NADPH + Pyruvate in the cytosol. D-octopine dehydrogenase, encoded by SA2095.
- Dihydrolipoamide + NAD+ <-> H+ + Lipoamide + NADH in the cytosol. Pyruvate dehydrogenase (dihydrolipoamide dehydrogenase) reversible (EC 1.8.1.4), encoded by SA1349 or SA0946.
- ATP + D-Tagatose 6-phosphate -> ADP + H+ + D-Tagatose 1,6-biphosphate in the cytosol. Phosphofructokinase (EC 2.7.1.11), encoded by SA1995.
- D-Glycerate 2-phosphate <-> 3-Phospho-D-glycerate in the cytosol. phosphoglycerate mutase (EC 5.4.2.1), encoded by SA0730 or SA0361 or SA2204.
- 0.02 CDPdiacylglycerol (Saureus) + Glycerol 3-phosphate <-> CMP + H+ + 0.02 Phosphatidylglycerophosphate (Saureus) in the cytosol. Phosphatidylglycerol synthase (Saureus) (EC 2.7.8.5), encoded by SA1126.
- H2O + 0.02 Phosphatidylglycerophosphate (Saureus) -> 0.02 Phosphatidylglycerol (Saureus) + Phosphate in the cytosol. Phosphatidylglycerol phosphate phosphatase (Saureus) (EC 3.1.3.27), encoded by SA1250.
- 0.04 Phosphatidylglycerol (Saureus) <-> 0.02 Cardiolipin (Saureus) + Glycerol in the cytosol. Cardiolipin Synthase (Saureus), encoded by SA1891 or SA1155.
- Glycerol [cytosol] <-> Glycerol [extraorganism]. glycerol transport via channel, encoded by SA1140.
- H2O + Diphosphate -> H+ + 2 Phosphate in the cytosol. inorganic diphosphatase (EC 3.6.1.1), encoded by SA1735.
- H2O + 1-(5-Phosphoribosyl)-AMP -> 1-(5-Phosphoribosyl)-5-[(5-phosphoribosylamino)methylideneamino]imidazole-4-carboxamide in the cytosol. phosphoribosyl-AMP cyclohydrolase (EC 3.5.4.19), encoded by SA2464.
- 1-(5-Phosphoribosyl)-5-[(5-phosphoribosylamino)methylideneamino]imidazole-4-carboxamide -> 5-[(5-phospho-1-deoxyribulos-1-ylamino)methylideneamino]-1-(5-phosphoribosyl)imidazole-4-carboxamide in the cytosol. _1-(5-phosphoribosyl)-5-[(5-phosphoribosylamino)methylideneamino)imidazole-4-carboxamide isomerase (irreversible) (EC 5.3.1.16), encoded by SA2466.
- L-Glutamine + 5-[(5-phospho-1-deoxyribulos-1-ylamino)methylideneamino]-1-(5-phosphoribosyl)imidazole-4-carboxamide -> 5-Amino-1-(5-Phospho-D-ribosyl)imidazole-4-carboxamide + D-erythro-1-(Imidazol-4-yl)glycerol 3-phosphate + L-Glutamate + H+ in the cytosol. Imidazole-glycerol-3-phosphate synthase (EC 2.4.2.-, 4.1.3.-, 4.3.2.), encoded by (SA2465) and (SA2467).
- D-erythro-1-(Imidazol-4-yl)glycerol 3-phosphate -> H2O + 3-(Imidazol-4-yl)-2-oxopropyl phosphate in the cytosol. imidazoleglycerol-phosphate dehydratase (EC 4.2.1.19), encoded by SA2468.
- H2O + Maleamate -> Maleate + Ammonium in the cytosol. Pyrazinamidase (EC 3.5.1.107), encoded by SA1734.
- ATP + L-Ribulose -> ADP + H+ + L-Ribulose 5-phosphate in the cytosol. L-ribulokinase (L-ribulose) (EC 2.7.1.16), encoded by SA0510.
- Streptomycin + ATP + H+ -> 3"-Adenylylstreptomycin + Diphosphate in the cytosol. streptomycin 3"-adenylyltransferase (EC 2.7.7.47), encoded by SA0765 or SA2385 or SA1481 or SA1952 or SA0049.
- Sedoheptulose 7-phosphate <-> D-Glycero-D-manno-heptose 7-phosphate in the cytosol. sedoheptulose 7-phosphate isomerase (reversible), encoded by SA0306.
- ATP + D-Glycero-D-manno-heptose 7-phosphate -> ADP + D-Glycero-D-manno-heptose 1,7-bisphosphate + H+ in the cytosol. D-glycero-D-manno-heptose 7-phosphate kinase, encoded by SA0597.
- D-Glycero-D-manno-heptose 1,7-bisphosphate + H2O -> D-Glycero-D-manno-heptose 1-phosphate + Phosphate in the cytosol. D-glycero-D-manno-heptose 1,7-bisphosphate phosphatase, encoded by SA0513.
- ATP + D-Glycero-D-manno-heptose 1-phosphate + H+ -> ADP-D-glycero-D-manno-heptose + Diphosphate in the cytosol. D-glycero-D-manno-hepose 1-phosphate adenyltransferase (EC 2.7.7.70), encoded by SA0597.
- 7.7 Fatty acid (Iso-C17:0) + 18.1 Fatty acid (Anteiso-C17:0) + 19.3 Fatty acid (Iso-C15:0) + 32.7 Fatty acid (Anteiso-C15:0) + 4.7 Fatty acid (iso-C16:0) + 10.1 Hexadecanoate (n-C16:0) -> SA Free Fatty Acids in the cytosol. Free Fatty Acid composition for SA, no gene assigned.
- 0.42 1,2-Diacylglycerol (E.coli) + 0.6 Diglucosyl Diglyceride (SA) + 0.01 SA Free Fatty Acids + 2.51 Cardiolipin (Ecoli) + 0.01 Phosphatidylananine_SA + 0.89 Phosphatidylethanolamine (ecoli) + 2.31 Phosphatidylglycerol (Ecoli) + 0.01 Phosphatidylglycine_SA + 0.01 Phosphatidylleucine_SA + 0.15 Phosphatidyllysine_SA -> H2O in the cytosol. SA biomass 2 lipids only, no gene assigned. Closed in the default model.
- L-Serine -> Ammonium + Pyruvate in the cytosol. L-serine deaminase (rev) (EC 4.3.1.17), encoded by SA2319 and SA2318.
- ATP + L-Serine + tRNA(Ser) -> AMP + Diphosphate + L-Seryl-tRNA(Ser) in the cytosol. Seryl-tRNA synthetase (EC 6.1.1.11), encoded by SA0009.
- Isochorismate + Succinate semialdehyde-thiamin diphosphate anion -> 2-Succinyl-6-hydroxy-2,4-cyclohexadiene-1-carboxylate + Pyruvate + Thiamine diphosphate in the cytosol. _2-succinyl-6-hydroxy-2,4-cyclohexadiene 1-carboxylate synthase, encoded by SA0896.
- dihydrosirohydrochlorin + NAD+ -> H+ + NADH + sirohydrochlorin in the cytosol. sirohydrochlorin dehydrogenase (NAD) (EC 1.3.1.76), encoded by SA2412.
- L-Cysteine + O-Succinyl-L-homoserine -> L-Cystathionine + H+ + Succinate in the cytosol. O-succinylhomoserine lyase (L-cysteine) (EC 4.2.99.9), encoded by SA0347.
- L-Cystathionine + H2O -> L-Homocysteine + Ammonium + Pyruvate in the cytosol. cystathionine b-lyase (EC 4.4.1.8), encoded by SA0346.
- 5-Methyltetrahydrofolate + L-Homocysteine -> H+ + L-Methionine + 5,6,7,8-Tetrahydrofolate in the cytosol. methionine synthase (EC 2.1.1.13), encoded by (SA0344) and (SA0345).
- ATP + H2O + L-Methionine -> S-Adenosyl-L-methionine + Phosphate + Diphosphate in the cytosol. methionine adenosyltransferase (EC 2.5.1.6), encoded by SA1608.
- S-Adenosyl-L-methionine + H+ <-> S-Adenosylmethioninamine + CO2 in the cytosol. Adenosylmethionine decarboxylase (EC 4.1.1.50), no gene assigned.
- 2-Octaprenyl-6-methoxy-1,4-benzoquinone + S-Adenosyl-L-methionine -> 2-Octaprenyl-3-methyl-6-methoxy-1,4-benzoquinone + S-Adenosyl-L-homocysteine + H+ in the cytosol. URFGTT (EC 2.1.1.163, 2.1.1.201), encoded by SA1303.
- S-Adenosyl-L-homocysteine + H2O -> Adenine + S-Ribosyl-L-homocysteine in the cytosol. S-adenosylhomocysteine nucleosidase (EC 3.2.2.9), encoded by SA1427.
- ATP + L-Methionine + tRNA(Met) -> AMP + L-Methionyl-tRNA (Met) + Diphosphate in the cytosol. Methionyl-tRNA synthetase (EC 6.1.1.10), encoded by (SA0448) or (SA1059 or SA0909).
- L-Homocysteine + 5-Methyltetrahydropteroyltri-L-glutamate -> Tetrahydropteroyltri-L-glutamate + L-Methionine in the cytosol. _5-methyltetrahydropteroyltriglutamate-homocysteine S-methyltransferase (EC 2.1.1.14), encoded by SA0344.
- H2O + O-Succinyl-L-homoserine <-> 2-Oxobutanoate + H+ + Ammonium + Succinate in the cytosol. O-succinylhomoserine lyase (elimination), reversible (EC 4.2.99.9), encoded by SA0419.
- 2 Farnesyl diphosphate + H+ + NADPH -> NADP+ + 2 Diphosphate + Squalene in the cytosol. Squalene synthase (EC 2.5.1.21), encoded by SA2348.
- FADH2 + Ubiquinone-8 <-> FAD + Ubiquinol-8 in the cytosol. succinate dehyrdogenase, encoded by (SA0996) and (SA0995) and (SA0994).
- Spectinomycin + ATP + H+ -> 3''-Adenylylspectinomycin + Diphosphate in the cytosol. spectinomycin 3"-adenylyltransferase (EC 2.7.7.47), encoded by SA0765 or SA2385 or SA1481 or SA1952 or SA0049.
- meso-2,6-Diaminoheptanedioate + ATP + UDP-N-acetylmuramoyl-L-alanyl-D-glutamate -> ADP + H+ + Phosphate + UDP-N-acetylmuramoyl-L-alanyl-D-gamma-glutamyl-meso-2,6-diaminopimelate in the cytosol. UDP-N-acetylmuramoyl-L-alanyl-D-glutamyl-meso-2,6-diaminopimelate synthetase (EC 6.3.2.13), encoded by SA0876 or SA1708.
- N-Acetyl-D-glucosamine 1-phosphate + H+ + UTP -> Diphosphate + UDP-N-acetyl-D-glucosamine in the cytosol. UDP-N-acetylglucosamine diphosphorylase (EC 2.7.7.23), encoded by (SA1974) or (SA0457).
- 2 H2O + UDP-N-acetyl-D-glucosamine -> N-Acetyl-D-glucosamine + 2 H+ + Phosphate + UMP in the cytosol. Tag O reaction for initiation of teichoic acid, no gene assigned.
- N-Acetyl-D-glucosamine + 25 CDPglycerol + UDP-N-acetyl-D-mannosamine -> 25 CMP + glycerol teichoic acid (n=25), unlinked, unsubstituted + 26 H+ + UDP in the cytosol. glycerol teichoic acid synthesis (no sub, n=25), encoded by (SA0594) and (SA0593) and (SA0596) and (SA0244) and (SA0522 or SA0523) and (SA0595 or SA0243) and (SA0592) and (SA0597).
- UDP-N-acetyl-D-glucosamine <-> UDP-N-acetyl-D-mannosamine in the cytosol. UDP-N-acetylglucosamine 2-epimerase (EC 5.1.3.14), encoded by (SA1913) or (SA0150 or SA0159).
- H2O + UDP-N-acetyl-D-glucosamine <-> N-Acetyl-D-mannosamine + H+ + UDP in the cytosol. UDP-N-acetyl-D-glucosamine 2-epimerase (Hydrolysis) (EC 5.1.3.14), encoded by (SA1913) or (SA0150 or SA0159).
- UDP-N-acetyl-D-glucosamine -> UDP-N-acetyl-D-galactosamine in the cytosol. UDP-N-acetylglucosamine 4-epimerase (EC 5.1.3.7), no gene assigned.
- all trans Decaprenyl diphosphate + Isopentenyl diphosphate -> Diphosphate + Undecaprenyl diphosphate in the cytosol. undecaprenyl-diphosphate synthase (EC 2.5.1.31), encoded by SA1103.
- Reduced FMN + NADP+ -> FMN + H+ + NADPH in the cytosol. NAD(P)H-flavin oxidoreductase, encoded by SA0328 or SA0518.
- FMN + H+ + NADH -> Reduced FMN + NAD+ in the cytosol. FMN reductase (EC 1.5.1.-, 1.5.1.36, 1.5.1.39), encoded by SA0817.
- Formate [extraorganism] + H+ [extraorganism] -> Formate [cytosol] + H+ [cytosol]. formate transport in via proton symport, encoded by SA0293.
- Formate [cytosol] + H+ [extraorganism] -> Formate [extraorganism] + H+ [cytosol]. formate transport out via proton antiport, encoded by SA0293.
- Reduced thioredoxin + UTP -> dUTP + H2O + Oxidized thioredoxin in the cytosol. ribonucleoside-triphosphate reductase (UTP) (EC 1.17.4.2), encoded by SA2410.
- H+ + NADPH + Oxidized thioredoxin -> NADP+ + Reduced thioredoxin in the cytosol. thioredoxin reductase (NADPH) (EC 1.8.1.9), encoded by SA2162 or SA0719.